A KEGG organism pathway
Organism: Pseudomonas aeruginosa c7447m (Prokaryotes > Bacteria > other Gammaproteobacteria > Pseudomonas)
The steps and any description are KEGG's general ones. This genome's genes are matched to them by orthology.

Reactions:
  4-Aminobutanoate <=> Succinate semialdehyde. 4-Aminobutanoate + 2-Oxoglutarate <=> Succinate semialdehyde + L-Glutamate (R01648, EC 2.6.1.19). Catalysed by 5-aminovalerate/4-aminobutyrate aminotransferase: gabT (M802_271).
  Succinate semialdehyde => Succinate. Succinate semialdehyde + NAD+ + H2O <=> Succinate + NADH + H+ (R00713, EC 1.2.1.16). Catalysed by succinate-semialdehyde dehydrogenase / glutarate-semialdehyde dehydrogenase: M802_270.
  Succinate semialdehyde => Succinate. Succinate semialdehyde + NADP+ + H2O <=> Succinate + NADPH + H+ (R00714, EC 1.2.1.16, 1.2.1.79). Catalysed by succinate-semialdehyde dehydrogenase / glutarate-semialdehyde dehydrogenase: M802_270.
  L-Glutamate <=> Ammonia + 2-Oxoglutarate. L-Glutamate + NAD+ + H2O <=> 2-Oxoglutarate + Ammonia + NADH + H+ (R00243, EC 1.4.1.2). Catalysed by glutamate dehydrogenase: gdhB (M802_3172).
  L-Glutamate <=> Ammonia + 2-Oxoglutarate. L-Glutamate + NADP+ + H2O <=> 2-Oxoglutarate + Ammonia + NADPH + H+ (R00248, EC 1.4.1.13, 1.4.1.4). Catalysed by glutamate dehydrogenase (NADP+): M802_4737; glutamate synthase (NADPH) large chain: M802_5207; glutamate synthase (NADPH) small chain: M802_5206.
  L-Glutamine + 2-Oxoglutarate => L-Glutamate. 2 L-Glutamate + NADP+ <=> L-Glutamine + 2-Oxoglutarate + NADPH + H+ (R00114, EC 1.4.1.13). Catalysed by glutamate synthase (NADPH) large chain: M802_5207; glutamate synthase (NADPH) small chain: M802_5206.
  L-Glutamate => L-Glutamine. ATP + L-Glutamate + Ammonia <=> ADP + Orthophosphate + L-Glutamine (R00253, EC 6.3.1.2). Catalysed by glutamine synthetase: M802_1607, M802_2102, M802_301, M802_303, M802_3474, glnA (M802_5290), M802_5693, M802_5707.
  L-Glutamine => Ammonia + L-Glutamate. L-Glutamine + H2O <=> L-Glutamate + Ammonia (R00256, EC 3.5.1.2, 3.5.1.38, 6.3.5.5). Catalysed by glutaminase: glsA (M802_1680); carbamoyl-phosphate synthase large subunit: carB (M802_4919); carbamoyl-phosphate synthase small subunit: carA (M802_4921); glutamin-(asparagin-)ase: ansB (M802_1374).
  L-Glutamine => Carbamoyl phosphate. 2 ATP + L-Glutamine + HCO3- + H2O <=> 2 ADP + Orthophosphate + L-Glutamate + Carbamoyl phosphate (R00575, EC 6.3.5.5). Catalysed by carbamoyl-phosphate synthase large subunit: carB; carbamoyl-phosphate synthase small subunit: carA.
  2-Oxoglutaramate => 2-Oxoglutarate. 2-Oxoglutaramate + H2O <=> 2-Oxoglutarate + Ammonia (R00269, EC 3.5.1.3). Catalysed by omega-amidase: M802_3920.
  L-Glutamine => D-Glucosamine 6-phosphate. L-Glutamine + D-Fructose 6-phosphate <=> L-Glutamate + D-Glucosamine 6-phosphate (R00768, EC 2.6.1.16). Catalysed by glutamine---fructose-6-phosphate transaminase (isomerizing): M802_3880, glmS (M802_5734).
  L-Glutamine => 5-Phosphoribosylamine. 5-Phosphoribosylamine + Diphosphate + L-Glutamate <=> L-Glutamine + 5-Phospho-alpha-D-ribose 1-diphosphate + H2O (R01072, EC 2.4.2.14). Catalysed by amidophosphoribosyltransferase: purF (M802_3215).
  (S)-1-Pyrroline-5-carboxylate <=> L-Glutamate. (S)-1-Pyrroline-5-carboxylate + NAD+ + 2 H2O <=> L-Glutamate + NADH + H+ (R00707, EC 1.2.1.88). Catalysed by RHH-type transcriptional regulator, proline utilization regulon repressor / proline dehydrogenase / delta 1-pyrroline-5-carboxylate dehydrogenase: M802_805.
  (S)-1-Pyrroline-5-carboxylate <=> L-Glutamate. (S)-1-Pyrroline-5-carboxylate + NADP+ + 2 H2O <=> L-Glutamate + NADPH + H+ (R00708, EC 1.2.1.88). Catalysed by RHH-type transcriptional regulator, proline utilization regulon repressor / proline dehydrogenase / delta 1-pyrroline-5-carboxylate dehydrogenase: M802_805.
  L-Alanine <=> Pyruvate. L-Alanine + 2-Oxoglutarate <=> Pyruvate + L-Glutamate (R00258, EC 2.6.1.2). Catalysed by alanine-synthesizing transaminase: M802_2927.
  2-Oxosuccinamate => Oxaloacetate. 2-Oxosuccinamate + H2O <=> Oxaloacetate + Ammonia (R00348, EC 3.5.1.3). Catalysed by omega-amidase: M802_3920.
  L-Aspartate <=> Oxaloacetate. L-Aspartate + 2-Oxoglutarate <=> Oxaloacetate + L-Glutamate (R00355, EC 2.6.1.1). Catalysed by aspartate aminotransferase: M802_894.
  L-Aspartate => Oxaloacetate. L-Aspartate + H2O + Oxygen <=> Oxaloacetate + Ammonia + Hydrogen peroxide (R00357, EC 1.4.3.16). Catalysed by L-aspartate oxidase: nadB (M802_783).
  L-Asparagine => L-Aspartate. L-Asparagine + H2O <=> L-Aspartate + Ammonia (R00485, EC 3.5.1.1, 3.5.1.38). Catalysed by L-asparaginase: M802_2323; glutamin-(asparagin-)ase: ansB.
  L-Aspartate => Fumarate. L-Aspartate <=> Fumarate + Ammonia (R00490, EC 4.3.1.1). Catalysed by aspartate ammonia-lyase: aspA (M802_5613).
  L-Aspartate <=> L-Asparagine. ATP + L-Aspartate + L-Glutamine + H2O <=> AMP + Diphosphate + L-Asparagine + L-Glutamate (R00578, EC 6.3.5.4). Catalysed by asparagine synthase (glutamine-hydrolysing): asnB (M802_2146), asnB (M802_3581), asnB (M802_55).
  L-Aspartate => N6-(1,2-Dicarboxyethyl)-AMP. GTP + IMP + L-Aspartate <=> GDP + Orthophosphate + N6-(1,2-Dicarboxyethyl)-AMP (R01135, EC 6.3.4.4). Catalysed by adenylosuccinate synthase: purA (M802_5108).
  N6-(1,2-Dicarboxyethyl)-AMP => Fumarate. N6-(1,2-Dicarboxyethyl)-AMP <=> Fumarate + AMP (R01083, EC 4.3.2.2). Catalysed by adenylosuccinate lyase: purB (M802_2706).
  L-Aspartate => N-Carbamoyl-L-aspartate. Carbamoyl phosphate + L-Aspartate <=> Orthophosphate + N-Carbamoyl-L-aspartate (R01397, EC 2.1.3.2). Catalysed by aspartate carbamoyltransferase catalytic subunit: pyrB (M802_412).
  L-Aspartate => N-(L-Arginino)succinate. ATP + L-Citrulline + L-Aspartate <=> AMP + Diphosphate + N-(L-Arginino)succinate (R01954, EC 6.3.4.5). Catalysed by argininosuccinate synthase: argG (M802_3645).
  N-(L-Arginino)succinate => Fumarate. N-(L-Arginino)succinate <=> Fumarate + L-Arginine (R01086, EC 4.3.2.1). Catalysed by argininosuccinate lyase: argH (M802_5441).

Compounds on the reference map, across all species:
Ammonia; Pyruvate; L-Glutamate; 2-Oxoglutarate; Oxaloacetate; L-Alanine; Succinate; L-Aspartate; L-Glutamine; Fumarate; L-Asparagine; Citrate; Carbamoyl phosphate; Succinate semialdehyde; 4-Aminobutanoate; D-Glucosamine 6-phosphate; D-Aspartate; N-Carbamoyl-L-aspartate; 2-Oxoglutaramate; N-Acetyl-L-aspartate; 2-Oxosuccinamate; 5-Phosphoribosylamine; N-(L-Arginino)succinate; N6-(1,2-Dicarboxyethyl)-AMP; (S)-1-Pyrroline-5-carboxylate; N-Acetylaspartylglutamate; beta-Citryl-L-glutamate; N-Acetylaspartylglutamylglutamate

This pathway is Alanine, aspartate and glutamate metabolism - Pseudomonas aeruginosa c7447m.
KEGG pathway paec00250
Class: Metabolism > Amino acid metabolism

Related pathways:
  Glycolysis / Gluconeogenesis; Citrate cycle (TCA cycle); Arginine biosynthesis; Purine metabolism; Pyrimidine metabolism; Glycine, serine and threonine metabolism; Monobactam biosynthesis; Lysine biosynthesis; Arginine and proline metabolism; Histidine metabolism; beta-Alanine metabolism; Cyanoamino acid metabolism; D-Amino acid metabolism; Glutathione metabolism; Amino sugar and nucleotide sugar metabolism; Pyruvate metabolism; Glyoxylate and dicarboxylate metabolism; Butanoate metabolism; C5-Branched dibasic acid metabolism; Nicotinate and nicotinamide metabolism; Pantothenate and CoA biosynthesis; Porphyrin metabolism; Nitrogen metabolism
